A KEGG organism pathway
Organism: Rhodococcus sp. BH4 (Prokaryotes > Bacteria > Actinomycetota > Rhodococcus)
Derived from the reference map by orthology, which does not show that the pathway is active here.
Only part of this genome's gene assignments is listed here.

[Reactions]
  2-Phospho-D-glycerate <=> Phosphoenolpyruvate. 2-Phospho-D-glycerate <=> Phosphoenolpyruvate + H2O (R00658, EC 4.2.1.11). Catalysed by enolase 1/2/3: eno (A0W34_20510).
  Phosphoenolpyruvate => Oxaloacetate. Orthophosphate + Oxaloacetate <=> H2O + Phosphoenolpyruvate + CO2 (R00345, EC 4.1.1.31). Catalysed by phosphoenolpyruvate carboxylase: A0W34_14440.
  Oxaloacetate => (S)-Malate. (S)-Malate + NAD+ <=> Oxaloacetate + NADH + H+ (R00342, EC 1.1.1.37). Catalysed by malate dehydrogenase: A0W34_13955.
  Acetate <=> Acetyl phosphate. ATP + Acetate <=> ADP + Acetyl phosphate (R00315, EC 2.7.2.1). Catalysed by acetate kinase: A0W34_07265.
  Acetyl phosphate <=> Acetyl-CoA. Acetyl-CoA + Orthophosphate <=> CoA + Acetyl phosphate (R00230, EC 2.3.1.8). Catalysed by phosphate acetyltransferase: A0W34_07260.
  Acetate <=> Acetyl-CoA. ATP + Acetate + CoA <=> AMP + Diphosphate + Acetyl-CoA (R00235, EC 6.2.1.1). Catalysed by acetyl-CoA synthetase: A0W34_02575, A0W34_12075, A0W34_27700.
  5-Amino-6-(1-D-ribitylamino)uracil => 5-Amino-5-(4-hydroxybenzyl)-6-(D-ribitylimino)-5,6-dihydrouracil. 5-Amino-6-(1-D-ribitylamino)uracil + L-Tyrosine + S-Adenosyl-L-methionine <=> 5-Amino-5-(4-hydroxybenzyl)-6-(D-ribitylimino)-5,6-dihydrouracil + Iminoglycine + L-Methionine + 5'-Deoxyadenosine (R12161, EC 2.5.1.147). Catalysed by FO synthase: fbiC (A0W34_20015).
  5-Amino-5-(4-hydroxybenzyl)-6-(D-ribitylimino)-5,6-dihydrouracil => 7,8-Didemethyl-8-hydroxy-5-deazariboflavin. 5-Amino-5-(4-hydroxybenzyl)-6-(D-ribitylimino)-5,6-dihydrouracil + S-Adenosyl-L-methionine <=> 7,8-Didemethyl-8-hydroxy-5-deazariboflavin + Ammonia + L-Methionine + 5'-Deoxyadenosine (R12162, EC 4.3.1.32). Catalysed by FO synthase: fbiC.
  (2S)-Lactyl-2-diphospho-5'-guanosine + 7,8-Didemethyl-8-hydroxy-5-deazariboflavin => Coenzyme F420-0. 7,8-Didemethyl-8-hydroxy-5-deazariboflavin + (2S)-Lactyl-2-diphospho-5'-guanosine <=> Coenzyme F420-0 + GMP (R09398, EC 2.7.8.28). Catalysed by LPPG:FO 2-phospho-L-lactate transferase: A0W34_10620.
  (2R)-O-Phospho-3-sulfolactate => (2R)-3-Sulfolactate. (2R)-O-Phospho-3-sulfolactate + H2O <=> (2R)-3-Sulfolactate + Orthophosphate (R05789, EC 3.1.3.71). Catalysed by 2-phosphosulfolactate phosphatase: A0W34_27225.
  (2R)-3-Sulfolactate => 3-Sulfopyruvate. (2R)-3-Sulfolactate + NAD+ <=> 3-Sulfopyruvate + NADH + H+ (R07136, EC 1.1.1.37). Catalysed by malate dehydrogenase: A0W34_13955.
  Glycerone phosphate <=> D-Fructose 1,6-bisphosphate. D-Fructose 1,6-bisphosphate <=> Glycerone phosphate + D-Glyceraldehyde 3-phosphate (R01068, EC 4.1.2.13). Catalysed by fructose-bisphosphate aldolase, class II: A0W34_06960.
  D-Fructose 1,6-bisphosphate => D-Fructose 6-phosphate. D-Fructose 1,6-bisphosphate + H2O <=> D-Fructose 6-phosphate + Orthophosphate (R00762, EC 3.1.3.11). Catalysed by fructose-1,6-bisphosphatase II: A0W34_20280.
  3-Phospho-D-glycerate => 3-Phosphonooxypyruvate. 3-Phospho-D-glycerate + NAD+ <=> 3-Phosphonooxypyruvate + NADH + H+ (R01513, EC 1.1.1.95). Catalysed by D-3-phosphoglycerate dehydrogenase / 2-oxoglutarate reductase: A0W34_11570.
  2-Phospho-D-glycerate <=> 3-Phospho-D-glycerate (R01518, EC 5.4.2.11). Catalysed by 2,3-bisphosphoglycerate-dependent phosphoglycerate mutase: gpmA (A0W34_07980).
  Enolpyruvoyl-2-diphospho-5'-guanosine + 7,8-Didemethyl-8-hydroxy-5-deazariboflavin => Dehydro coenzyme F420-0. Enolpyruvoyl-2-diphospho-5'-guanosine + 7,8-Didemethyl-8-hydroxy-5-deazariboflavin <=> GMP + Dehydro coenzyme F420-0 (R12648, EC 2.7.8.28). Catalysed by LPPG:FO 2-phospho-L-lactate transferase: A0W34_10620.
  Pyruvate => Phosphoenolpyruvate. ATP + Pyruvate + H2O <=> AMP + Phosphoenolpyruvate + Orthophosphate (R00199, EC 2.7.9.2). Catalysed by pyruvate, water dikinase: A0W34_31060.
  S-(Hydroxymethyl)glutathione => S-Formylglutathione. S-(Hydroxymethyl)glutathione + NAD+ <=> S-Formylglutathione + NADH + H+ (R06983, EC 1.1.1.284). Catalysed by S-(hydroxymethyl)glutathione dehydrogenase / alcohol dehydrogenase: A0W34_17475.

Name of this pathway: Methane metabolism - Rhodococcus sp. BH4
KEGG pathway rhbh00680
Class: Metabolism > Energy metabolism
